Vitamin B2 metabolism in Streptococcus pneumoniae GA19077
Subsystem of AGORA2 Streptococcus pneumoniae GA19077, a genome-scale metabolic model of Streptococcus pneumoniae GA19077, version 2.01. It holds 11 reactions and 9 genes.

1. 3,4-Dihydroxy-2-butanone-4-phosphate synthase, EC 4.1.99.12
   D-ribulose 5-phosphate(2-) → 3,4-dihydroxy-2-butanone 4-phosphate + Formate + H+  (cytosol)
   Genes: 760797.3.344_6.peg
   MetaNetX MNXR26412

2. riboflavin synthase, EC 2.5.1.9
   4-(1-D-Ribitylamino)-5-aminouracil + 3,4-dihydroxy-2-butanone 4-phosphate → 6,7-Dimethyl-8-(1-D-ribityl)lumazine + 2 H2O + phosphate  (cytosol)
   Genes: 760797.3.343_8.peg
   MetaNetX MNXR82301

3. riboflavin synthase, EC 2.5.1.9
   2 6,7-Dimethyl-8-(1-D-ribityl)lumazine → 4-(1-D-Ribitylamino)-5-aminouracil + Riboflavin  (cytosol)
   Genes: 760797.3.345_10.peg
   MetaNetX MNXR84099

4. Riboflavin Kinase, EC 2.7.1.26
   ATP + Riboflavin → ADP + FMN + H+  (cytosol)
   Genes: 760797.3.1721_17_19.peg
   KEGG R00549; MetaNetX MNXR103429

5. FMN Adenylyltransferase, EC 2.7.7.2
   ATP + FMN + H+ → FAD + Diphosphate  (cytosol)
   Genes: 760797.3.1721_17_19.peg
   Rhea 17240; KEGG R00161; MetaNetX MNXR95501

6. diaminohydroxyphosphoribosylaminopryrimidine deaminase (25drapp), EC 3.5.4.26
   2,5-Diamino-6-(ribosylamino)-4-(3H)-pyrimidinone 5-phosphate + H2O + H+ → 5-Amino-6-(5-phosphoribosylamino)uracil + Ammonium  (cytosol)
   Genes: 760797.3.346_2_5.peg

7. 5-amino-6-(5-phosphoribosylamino)uracil reductase, EC 1.1.1.193
   5-Amino-6-(5-phosphoribosylamino)uracil + H+ + NADPH → 5-Amino-6-(5-phosphoribitylamino)uracil + NADP+  (cytosol)
   Genes: 760797.3.346_2_5.peg
   MetaNetX MNXR745

8. Ferroxidase, EC 1.16.3.1
   4 Fe2+ + 4 H+ + O2 → 4 Fe3+ + 2 H2O  (cytosol)
   Genes: SPAR56_RS11235
   MetaNetX MNXR2250

9. GTP cyclohydrolase II, EC 3.5.4.25
   GTP + 3 H2O → 2,5-Diamino-6-hydroxy-4-(5-phosphoribosylamino)-pyrimidine + Formate + 2 H+ + Diphosphate  (cytosol)
   Genes: 760797.3.344_6.peg
   MetaNetX MNXR2835

10. diaminohydroxyphosphoribosylaminopyrimidine deaminase, EC 3.5.4.26
   2,5-Diamino-6-hydroxy-4-(5-phosphoribosylamino)-pyrimidine + H2O + H+ → 5-Amino-6-(5-phosphoribosylamino)uracil + Ammonium  (cytosol)
   Genes: SPAR56_RS05105 and SPAR56_RS05105
   MetaNetX MNXR82287

11. GTP diphosphokinase, EC 2.7.6.5
   ATP + GTP → AMP + Guanosine 3-diphosphate 5-triphosphate + H+  (cytosol)
   Genes: SPAR56_RS12030 or SPAR56_RS11700
   MetaNetX MNXR69192